type I lipoteichoic acid biosynthesis (S. aureus) in Hyphomicrobium nitrativorans
Subsystem of Hyphomicrobium-nitrativorans (paromita98/RECONSTRUCTION-OF-GENOME-SCALE-METABOLIC-MODEL), a genome-scale metabolic model of Hyphomicrobium nitrativorans. It holds 16 reactions and 1 gene.

reaction | equation | compartment | EC | gene rule | PMID
UTP:alpha-D-glucose-1-phosphate uridylyltransferase | UTP + Glucose-1-phosphate <=> PPi + UDP-glucose | cytosol | 2.7.7.64, 2.7.7.9 | NC_022997_1_3208675_3209529 | -
CTP:phosphatidate cytidyltransferase | CTP + 1,2-diacyl-sn-glycerol 3-phosphate <=> H+ + PPi + CDP-diacylglycerol | cytosol | 2.7.7.41 | - | -
CDP-diacylglycerol synthetase (n-C12:0) | CTP + 1,2-didodecanoyl-sn-glycerol 3-phosphate => H+ + PPi + CDP-1,2-didodecanoylglycerol | cytosol | 2.7.7.41 | - | -
CDP-diacylglycerol synthetase (n-C14:0) | CTP + 1,2-ditetradecanoyl-sn-glycerol 3-phosphate => H+ + PPi + CDP-1,2-ditetradecanoylglycerol | cytosol | 2.7.7.41 | - | -
CDP-diacylglycerol synthetase (n-C14:1) | CTP + 1,2-ditetradec-7-enoyl-sn-glycerol 3-phosphate => H+ + PPi + CDP-1,2-ditetradec-7-enoylglycerol | cytosol | 2.7.7.41 | - | -
CDP-diacylglycerol synthetase (n-C16:0) | CTP + 1,2-dihexadecanoyl-sn-glycerol 3-phosphate => H+ + PPi + CDP-1,2-dihexadecanoylglycerol | cytosol | 2.7.7.41 | - | -
CDP-diacylglycerol synthetase (n-C16:1) | CTP + 1,2-dihexadec-9-enoyl-sn-glycerol 3-phosphate => H+ + PPi + CDP-1,2-dihexadec-9-enoylglycerol | cytosol | 2.7.7.41 | - | -
CDP-diacylglycerol synthetase (n-C18:0) | CTP + 1,2-dioctadecanoyl-sn-glycerol 3-phosphate => H+ + PPi + CDP-1,2-dioctadecanoylglycerol | cytosol | 2.7.7.41 | - | -
CDP-diacylglycerol synthetase (n-C18:1) | CTP + 1,2-dioctadec-11-enoyl-sn-glycerol 3-phosphate => H+ + PPi + CDP-1,2-dioctadec-11-enoylglycerol | cytosol | 2.7.7.41 | - | -
isoheptadecanoyl-phosphatidate cytidylyltransferase | CTP + 1,2-diisoheptadecanoyl-sn-glycerol 3-phosphate <=> H+ + PPi + CDP-1,2-diisoheptadecanoylglycerol | cytosol | 2.7.7.41 | - | -
anteisoheptadecanoyl-phosphatidate cytidylyltransferase | CTP + 1,2-dianteisoheptadecanoyl-sn-glycerol 3-phosphate <=> H+ + PPi + CDP-1,2-dianteisoheptadecanoylglycerol | cytosol | 2.7.7.41 | - | -
isotetradecanoyl-phosphatidate cytidylyltransferase | CTP + 1,2-diisotetradecanoyl-sn-glycerol 3-phosphate <=> H+ + PPi + CDP-1,2-diisotetradecanoylglycerol | cytosol | 2.7.7.41 | - | -
isopentadecanoyl-phosphatidate cytidylyltransferase | CTP + 1,2-diisopentadecanoyl-sn-glycerol 3-phosphate <=> H+ + PPi + CDP-1,2-diisopentadecanoylglycerol | cytosol | 2.7.7.41 | - | -
anteisopentadecanoyl-phosphatidate cytidylyltransferase | CTP + 1,2-dianteisopentadecanoyl-sn-glycerol 3-phosphate <=> H+ + PPi + CDP-1,2-dianteisopentadecanoylglycerol | cytosol | 2.7.7.41 | - | -
isohexadecanoyl-phosphatidate cytidylyltransferase | CTP + 1,2-diisohexadecanoyl-sn-glycerol 3-phosphate <=> H+ + PPi + CDP-1,2-diisohexadecanoylglycerol | cytosol | 2.7.7.41 | - | -
CDP-2-O-(3'-hydroxy)geranyl-3-O-geranyl-sn-glycerol synthase | CTP + 2-O-(3’-hydroxy)geranyl-3-O-geranyl-sn-glycerol => PPi + CDP-2-O-(3’-hydroxy)geranyl-3-O-geranyl-sn-glycerol | cytosol | 2.7.7.41 | - | -